A KEGG organism pathway
Organism: Bacillus tequilensis (Prokaryotes > Bacteria > Bacilli > Bacillus)
Derived from the reference map by orthology, which does not show that the pathway is active here.
Only part of this genome's gene assignments is listed here.

## Reaction sequence 1
1) Acetyl-[acyl-carrier protein] + Malonyl-[acyl-carrier protein] => Acetoacetyl-[acp]. Acetyl-[acyl-carrier protein] + Malonyl-[acyl-carrier protein] <=> Acetoacetyl-[acp] + CO2 + Acyl-carrier protein (R04355, EC 2.3.1.179). Catalysed by 3-oxoacyl-[acyl-carrier-protein] synthase II: fabF (G4P54_05965), fabF (G4P54_20855).
2) Acetoacetyl-[acp] => (3R)-3-Hydroxybutanoyl-[acyl-carrier protein]. (3R)-3-Hydroxybutanoyl-[acyl-carrier protein] + NADP+ <=> Acetoacetyl-[acp] + NADPH + H+ (R04533, EC 1.1.1.100). Catalysed by 3-oxoacyl-[acyl-carrier protein] reductase: G4P54_03100, fabG (G4P54_08310), G4P54_08790, G4P54_14995, G4P54_16865, G4P54_17235.
3) (3R)-3-Hydroxybutanoyl-[acyl-carrier protein] => But-2-enoyl-[acyl-carrier protein]. (3R)-3-Hydroxybutanoyl-[acyl-carrier protein] <=> But-2-enoyl-[acyl-carrier protein] + H2O (R04428, EC 4.2.1.59). Catalysed by 3-hydroxyacyl-[acyl-carrier-protein] dehydratase: G4P54_02210, fabZ (G4P54_18695).
4) But-2-enoyl-[acyl-carrier protein] => Butyryl-[acp]. Butyryl-[acp] + NAD+ <=> But-2-enoyl-[acyl-carrier protein] + NADH + H+ (R04429, EC 1.3.1.9). Catalysed by enoyl-[acyl-carrier protein] reductase I: fabI (G4P54_06165). Alternatively: Butyryl-[acp] + NADP+ <=> But-2-enoyl-[acyl-carrier protein] + NADPH + H+ (R04430, EC 1.3.1.10, 1.3.1.104). Catalysed by enoyl-[acyl-carrier protein] reductase I: fabI; enoyl-[acyl-carrier protein] reductase III: fabL (G4P54_04520).
5) Butyryl-[acp] + Malonyl-[acyl-carrier protein] => 3-Oxohexanoyl-[acp]. Butyryl-[acp] + Malonyl-[acyl-carrier protein] <=> 3-Oxohexanoyl-[acp] + CO2 + Acyl-carrier protein (R04952, EC 2.3.1.179). Catalysed by 3-oxoacyl-[acyl-carrier-protein] synthase II: fabF.
6) 3-Oxohexanoyl-[acp] => (3R)-3-Hydroxyhexanoyl-[acyl-carrier protein]. (3R)-3-Hydroxyhexanoyl-[acyl-carrier protein] + NADP+ <=> 3-Oxohexanoyl-[acp] + NADPH + H+ (R04953, EC 1.1.1.100). Catalysed by 3-oxoacyl-[acyl-carrier protein] reductase: G4P54_03100, fabG, G4P54_08790, G4P54_14995, G4P54_16865, G4P54_17235.
7) (3R)-3-Hydroxyhexanoyl-[acyl-carrier protein] => trans-Hex-2-enoyl-[acp]. (3R)-3-Hydroxyhexanoyl-[acyl-carrier protein] <=> trans-Hex-2-enoyl-[acp] + H2O (R04954, EC 4.2.1.59). Catalysed by 3-hydroxyacyl-[acyl-carrier-protein] dehydratase: G4P54_02210, fabZ.
8) trans-Hex-2-enoyl-[acp] => Hexanoyl-[acp]. Hexanoyl-[acp] + NAD+ <=> trans-Hex-2-enoyl-[acp] + NADH + H+ (R04955, EC 1.3.1.9). Catalysed by enoyl-[acyl-carrier protein] reductase I: fabI. Alternatively: Hexanoyl-[acp] + NADP+ <=> trans-Hex-2-enoyl-[acp] + NADPH + H+ (R04956, EC 1.3.1.10, 1.3.1.104). Catalysed by enoyl-[acyl-carrier protein] reductase I: fabI; enoyl-[acyl-carrier protein] reductase III: fabL.
9) Hexanoyl-[acp] + Malonyl-[acyl-carrier protein] => 3-Oxooctanoyl-[acp]. Hexanoyl-[acp] + Malonyl-[acyl-carrier protein] <=> 3-Oxooctanoyl-[acp] + CO2 + Acyl-carrier protein (R04957, EC 2.3.1.179). Catalysed by 3-oxoacyl-[acyl-carrier-protein] synthase II: fabF.
10) 3-Oxooctanoyl-[acp] => (3R)-3-Hydroxyoctanoyl-[acyl-carrier protein]. (3R)-3-Hydroxyoctanoyl-[acyl-carrier protein] + NADP+ <=> 3-Oxooctanoyl-[acp] + NADPH + H+ (R04536, EC 1.1.1.100). Catalysed by 3-oxoacyl-[acyl-carrier protein] reductase: G4P54_03100, fabG, G4P54_08790, G4P54_14995, G4P54_16865, G4P54_17235.
11) (3R)-3-Hydroxyoctanoyl-[acyl-carrier protein] => trans-Oct-2-enoyl-[acp]. (3R)-3-Hydroxyoctanoyl-[acyl-carrier protein] <=> trans-Oct-2-enoyl-[acp] + H2O (R04537, EC 4.2.1.59). Catalysed by 3-hydroxyacyl-[acyl-carrier-protein] dehydratase: G4P54_02210, fabZ.
12) trans-Oct-2-enoyl-[acp] => Octanoyl-[acp]. Octanoyl-[acp] + NAD+ <=> trans-Oct-2-enoyl-[acp] + NADH + H+ (R04958, EC 1.3.1.9). Catalysed by enoyl-[acyl-carrier protein] reductase I: fabI. Alternatively: Octanoyl-[acp] + NADP+ <=> trans-Oct-2-enoyl-[acp] + NADPH + H+ (R04959, EC 1.3.1.10, 1.3.1.104). Catalysed by enoyl-[acyl-carrier protein] reductase I: fabI; enoyl-[acyl-carrier protein] reductase III: fabL.
13) Octanoyl-[acp] + Malonyl-[acyl-carrier protein] => 3-Oxodecanoyl-[acp]. Octanoyl-[acp] + Malonyl-[acyl-carrier protein] <=> 3-Oxodecanoyl-[acp] + CO2 + Acyl-carrier protein (R04960, EC 2.3.1.179). Catalysed by 3-oxoacyl-[acyl-carrier-protein] synthase II: fabF.
14) 3-Oxodecanoyl-[acp] => (3R)-3-Hydroxydecanoyl-[acyl-carrier protein]. (3R)-3-Hydroxydecanoyl-[acyl-carrier protein] + NADP+ <=> 3-Oxodecanoyl-[acp] + NADPH (R04534, EC 1.1.1.100). Catalysed by 3-oxoacyl-[acyl-carrier protein] reductase: G4P54_03100, fabG, G4P54_08790, G4P54_14995, G4P54_16865, G4P54_17235.
15) (3R)-3-Hydroxydecanoyl-[acyl-carrier protein] => trans-Dec-2-enoyl-[acp]. (3R)-3-Hydroxydecanoyl-[acyl-carrier protein] <=> trans-Dec-2-enoyl-[acp] + H2O (R04535, EC 4.2.1.59). Catalysed by 3-hydroxyacyl-[acyl-carrier-protein] dehydratase: G4P54_02210, fabZ.
16) trans-Dec-2-enoyl-[acp] => Decanoyl-[acp]. Decanoyl-[acp] + NAD+ <=> trans-Dec-2-enoyl-[acp] + NADH + H+ (R04961, EC 1.3.1.9). Catalysed by enoyl-[acyl-carrier protein] reductase I: fabI. Alternatively: Decanoyl-[acp] + NADP+ <=> trans-Dec-2-enoyl-[acp] + NADPH + H+ (R04962, EC 1.3.1.10, 1.3.1.104). Catalysed by enoyl-[acyl-carrier protein] reductase I: fabI; enoyl-[acyl-carrier protein] reductase III: fabL.
17) Decanoyl-[acp] + Malonyl-[acyl-carrier protein] => 3-Oxododecanoyl-[acp]. Decanoyl-[acp] + Malonyl-[acyl-carrier protein] <=> 3-Oxododecanoyl-[acp] + CO2 + Acyl-carrier protein (R04963, EC 2.3.1.179). Catalysed by 3-oxoacyl-[acyl-carrier-protein] synthase II: fabF.
18) 3-Oxododecanoyl-[acp] => (3R)-3-Hydroxydodecanoyl-[acyl-carrier protein]. (3R)-3-Hydroxydodecanoyl-[acyl-carrier protein] + NADP+ <=> 3-Oxododecanoyl-[acp] + NADPH + H+ (R04964, EC 1.1.1.100). Catalysed by 3-oxoacyl-[acyl-carrier protein] reductase: G4P54_03100, fabG, G4P54_08790, G4P54_14995, G4P54_16865, G4P54_17235.
19) (3R)-3-Hydroxydodecanoyl-[acyl-carrier protein] => trans-Dodec-2-enoyl-[acp]. (3R)-3-Hydroxydodecanoyl-[acyl-carrier protein] <=> trans-Dodec-2-enoyl-[acp] + H2O (R04965, EC 4.2.1.59). Catalysed by 3-hydroxyacyl-[acyl-carrier-protein] dehydratase: G4P54_02210, fabZ.
20) trans-Dodec-2-enoyl-[acp] => Dodecanoyl-[acyl-carrier protein]. Dodecanoyl-[acyl-carrier protein] + NAD+ <=> trans-Dodec-2-enoyl-[acp] + NADH + H+ (R04724, EC 1.3.1.9). Catalysed by enoyl-[acyl-carrier protein] reductase I: fabI. Alternatively: Dodecanoyl-[acyl-carrier protein] + NADP+ <=> trans-Dodec-2-enoyl-[acp] + NADPH + H+ (R04725, EC 1.3.1.10, 1.3.1.104). Catalysed by enoyl-[acyl-carrier protein] reductase I: fabI; enoyl-[acyl-carrier protein] reductase III: fabL.
21) Dodecanoyl-[acyl-carrier protein] + Malonyl-[acyl-carrier protein] => 3-Oxotetradecanoyl-[acp]. Dodecanoyl-[acyl-carrier protein] + Malonyl-[acyl-carrier protein] <=> 3-Oxotetradecanoyl-[acp] + CO2 + Acyl-carrier protein (R04726, EC 2.3.1.179). Catalysed by 3-oxoacyl-[acyl-carrier-protein] synthase II: fabF.
22) 3-Oxotetradecanoyl-[acp] => (3R)-3-Hydroxytetradecanoyl-[acyl-carrier protein]. (3R)-3-Hydroxytetradecanoyl-[acyl-carrier protein] + NADP+ <=> 3-Oxotetradecanoyl-[acp] + NADPH + H+ (R04566, EC 1.1.1.100). Catalysed by 3-oxoacyl-[acyl-carrier protein] reductase: G4P54_03100, fabG, G4P54_08790, G4P54_14995, G4P54_16865, G4P54_17235.
23) (3R)-3-Hydroxytetradecanoyl-[acyl-carrier protein] => trans-Tetradec-2-enoyl-[acp]. (3R)-3-Hydroxytetradecanoyl-[acyl-carrier protein] <=> trans-Tetradec-2-enoyl-[acp] + H2O (R04568, EC 4.2.1.59). Catalysed by 3-hydroxyacyl-[acyl-carrier-protein] dehydratase: G4P54_02210, fabZ.
24) trans-Tetradec-2-enoyl-[acp] => Tetradecanoyl-[acp]. Tetradecanoyl-[acp] + NAD+ <=> trans-Tetradec-2-enoyl-[acp] + NADH + H+ (R04966, EC 1.3.1.9). Catalysed by enoyl-[acyl-carrier protein] reductase I: fabI. Alternatively: Tetradecanoyl-[acp] + NADP+ <=> trans-Tetradec-2-enoyl-[acp] + NADPH + H+ (R04967, EC 1.3.1.10, 1.3.1.104). Catalysed by enoyl-[acyl-carrier protein] reductase I: fabI; enoyl-[acyl-carrier protein] reductase III: fabL.
25) Tetradecanoyl-[acp] + Malonyl-[acyl-carrier protein] => 3-Oxohexadecanoyl-[acp]. Tetradecanoyl-[acp] + Malonyl-[acyl-carrier protein] <=> 3-Oxohexadecanoyl-[acp] + CO2 + Acyl-carrier protein (R04968, EC 2.3.1.179). Catalysed by 3-oxoacyl-[acyl-carrier-protein] synthase II: fabF.
26) 3-Oxohexadecanoyl-[acp] => (3R)-3-Hydroxypalmitoyl-[acyl-carrier protein]. (3R)-3-Hydroxypalmitoyl-[acyl-carrier protein] + NADP+ <=> 3-Oxohexadecanoyl-[acp] + NADPH + H+ (R04543, EC 1.1.1.100). Catalysed by 3-oxoacyl-[acyl-carrier protein] reductase: G4P54_03100, fabG, G4P54_08790, G4P54_14995, G4P54_16865, G4P54_17235.
27) (3R)-3-Hydroxypalmitoyl-[acyl-carrier protein] => trans-Hexadec-2-enoyl-[acp]. (3R)-3-Hydroxypalmitoyl-[acyl-carrier protein] <=> trans-Hexadec-2-enoyl-[acp] + H2O (R04544, EC 4.2.1.59). Catalysed by 3-hydroxyacyl-[acyl-carrier-protein] dehydratase: G4P54_02210, fabZ.
28) trans-Hexadec-2-enoyl-[acp] => Hexadecanoyl-[acp]. Hexadecanoyl-[acp] + NAD+ <=> trans-Hexadec-2-enoyl-[acp] + NADH + H+ (R04969, EC 1.3.1.9). Catalysed by enoyl-[acyl-carrier protein] reductase I: fabI. Alternatively: Hexadecanoyl-[acp] + NADP+ <=> trans-Hexadec-2-enoyl-[acp] + NADPH + H+ (R04970, EC 1.3.1.10, 1.3.1.104). Catalysed by enoyl-[acyl-carrier protein] reductase I: fabI; enoyl-[acyl-carrier protein] reductase III: fabL.

## Reaction sequence 2 (genes listed for only part of it)
1) Acetyl-CoA => Malonyl-CoA. ATP + Acetyl-CoA + HCO3- <=> ADP + Orthophosphate + Malonyl-CoA (R00742, EC 6.4.1.2). Catalysed by acetyl-CoA carboxylase, biotin carboxylase subunit: G4P54_10435, accC (G4P54_12745); acetyl-CoA carboxylase carboxyl transferase subunit alpha: accA (G4P54_14875); acetyl-CoA carboxylase carboxyl transferase subunit beta: accD (G4P54_14880); acetyl-CoA carboxylase biotin carboxyl carrier protein: G4P54_10430, accB (G4P54_12750).
2) Malonyl-CoA => Malonyl-[acyl-carrier protein]. Malonyl-CoA + Acyl-carrier protein <=> CoA + Malonyl-[acyl-carrier protein] (R01626, EC 2.3.1.39). Catalysed by [acyl-carrier-protein] S-malonyltransferase: fabD (G4P54_08305), fabD (G4P54_10390).
3) From the substrate of step 1: Acetyl-CoA => Acetyl-[acyl-carrier protein]. Reaction R01624.
4) Acetyl-[acyl-carrier protein] + Malonyl-[acyl-carrier protein] => Acetoacetyl-[acp]. Reaction R04355 (fabF), as in step 1 of reaction sequence 1.
  Alternative to steps 3-4: Acetyl-CoA + Malonyl-[acyl-carrier protein] => Acetoacetyl-[acp]. Acetyl-CoA + Malonyl-[acyl-carrier protein] <=> Acetoacetyl-[acp] + CoA + CO2 (R10707, EC 2.3.1.180). Catalysed by 3-oxoacyl-[acyl-carrier-protein] synthase III: G4P54_02680, G4P54_05400, fabH (G4P54_05960).

## Reaction sequence 3 (genes listed for only part of it)
1) Palmitoyl-CoA => trans-Hexadec-2-enoyl-CoA. Reaction R01279.
2) trans-Hexadec-2-enoyl-CoA <=> (S)-3-Hydroxyhexadecanoyl-CoA. (S)-3-Hydroxyhexadecanoyl-CoA <=> trans-Hexadec-2-enoyl-CoA + H2O (R04738, EC 4.2.1.17). Catalysed by enoyl-CoA hydratase: G4P54_14540.
3) (S)-3-Hydroxyhexadecanoyl-CoA <=> 3-Oxopalmitoyl-CoA. (S)-3-Hydroxyhexadecanoyl-CoA + NAD+ <=> 3-Oxopalmitoyl-CoA + NADH + H+ (R04737, EC 1.1.1.35). Catalysed by 3-hydroxyacyl-CoA dehydrogenase: G4P54_16825.
4) 3-Oxopalmitoyl-CoA <=> Tetradecanoyl-CoA + Acetyl-CoA. Tetradecanoyl-CoA + Acetyl-CoA <=> CoA + 3-Oxopalmitoyl-CoA (R03991, EC 2.3.1.16). Catalysed by acetyl-CoA acyltransferase: G4P54_16820.
5) Tetradecanoyl-CoA => trans-Tetradec-2-enoyl-CoA. Reaction R03990.
6) trans-Tetradec-2-enoyl-CoA <=> (S)-3-Hydroxytetradecanoyl-CoA. (S)-3-Hydroxytetradecanoyl-CoA <=> trans-Tetradec-2-enoyl-CoA + H2O (R04740, EC 4.2.1.17). Catalysed by enoyl-CoA hydratase: G4P54_14540.
7) (S)-3-Hydroxytetradecanoyl-CoA <=> 3-Oxotetradecanoyl-CoA. (S)-3-Hydroxytetradecanoyl-CoA + NAD+ <=> 3-Oxotetradecanoyl-CoA + NADH (R04739, EC 1.1.1.35). Catalysed by 3-hydroxyacyl-CoA dehydrogenase: G4P54_16825.
8) 3-Oxotetradecanoyl-CoA <=> Lauroyl-CoA + Acetyl-CoA. Lauroyl-CoA + Acetyl-CoA <=> CoA + 3-Oxotetradecanoyl-CoA (R03858, EC 2.3.1.16). Catalysed by acetyl-CoA acyltransferase: G4P54_16820.
9) Lauroyl-CoA => 2-trans-Dodecenoyl-CoA. Reaction R03857.
10) 2-trans-Dodecenoyl-CoA <=> (S)-3-Hydroxydodecanoyl-CoA. (S)-3-Hydroxydodecanoyl-CoA <=> 2-trans-Dodecenoyl-CoA + H2O (R04170, EC 4.2.1.17). Catalysed by enoyl-CoA hydratase: G4P54_14540.
11) (S)-3-Hydroxydodecanoyl-CoA <=> 3-Oxododecanoyl-CoA. (S)-3-Hydroxydodecanoyl-CoA + NAD+ <=> 3-Oxododecanoyl-CoA + NADH + H+ (R04741, EC 1.1.1.35). Catalysed by 3-hydroxyacyl-CoA dehydrogenase: G4P54_16825.
12) 3-Oxododecanoyl-CoA <=> Decanoyl-CoA + Acetyl-CoA. Decanoyl-CoA + Acetyl-CoA <=> CoA + 3-Oxododecanoyl-CoA (R04742, EC 2.3.1.16). Catalysed by acetyl-CoA acyltransferase: G4P54_16820.
13) Decanoyl-CoA => trans-Dec-2-enoyl-CoA. Reaction R04754.
14) trans-Dec-2-enoyl-CoA <=> (S)-Hydroxydecanoyl-CoA. (S)-Hydroxydecanoyl-CoA <=> trans-Dec-2-enoyl-CoA + H2O (R04744, EC 4.2.1.17). Catalysed by enoyl-CoA hydratase: G4P54_14540.
15) (S)-Hydroxydecanoyl-CoA <=> 3-Oxodecanoyl-CoA. (S)-Hydroxydecanoyl-CoA + NAD+ <=> 3-Oxodecanoyl-CoA + NADH + H+ (R04743, EC 1.1.1.35). Catalysed by 3-hydroxyacyl-CoA dehydrogenase: G4P54_16825.
16) 3-Oxodecanoyl-CoA <=> Octanoyl-CoA + Acetyl-CoA. Octanoyl-CoA + Acetyl-CoA <=> CoA + 3-Oxodecanoyl-CoA (R03778, EC 2.3.1.16). Catalysed by acetyl-CoA acyltransferase: G4P54_16820.
17) Octanoyl-CoA => trans-Oct-2-enoyl-CoA. Reaction R03777.
18) trans-Oct-2-enoyl-CoA <=> (S)-3-Hydroxyoctanoyl-CoA. (S)-3-Hydroxyoctanoyl-CoA <=> trans-Oct-2-enoyl-CoA + H2O (R04746, EC 4.2.1.17). Catalysed by enoyl-CoA hydratase: G4P54_14540.
19) (S)-3-Hydroxyoctanoyl-CoA <=> 3-Oxooctanoyl-CoA. (S)-3-Hydroxyoctanoyl-CoA + NAD+ <=> 3-Oxooctanoyl-CoA + NADH + H+ (R04745, EC 1.1.1.35). Catalysed by 3-hydroxyacyl-CoA dehydrogenase: G4P54_16825.
20) 3-Oxooctanoyl-CoA <=> Hexanoyl-CoA + Acetyl-CoA. Hexanoyl-CoA + Acetyl-CoA <=> CoA + 3-Oxooctanoyl-CoA (R04747, EC 2.3.1.16). Catalysed by acetyl-CoA acyltransferase: G4P54_16820.
21) Hexanoyl-CoA => trans-Hex-2-enoyl-CoA. Hexanoyl-CoA + FAD <=> trans-Hex-2-enoyl-CoA + FADH2 (R04751, EC 1.3.8.1). Catalysed by butyryl-CoA dehydrogenase: acdA (G4P54_19165).
22) trans-Hex-2-enoyl-CoA <=> (S)-Hydroxyhexanoyl-CoA. Reaction R04749.
23) (S)-Hydroxyhexanoyl-CoA <=> 3-Oxohexanoyl-CoA. (S)-Hydroxyhexanoyl-CoA + NAD+ <=> 3-Oxohexanoyl-CoA + NADH + H+ (R04748, EC 1.1.1.35). Catalysed by 3-hydroxyacyl-CoA dehydrogenase: G4P54_16825.
24) 3-Oxohexanoyl-CoA <=> Butanoyl-CoA + Acetyl-CoA. Acetyl-CoA + Butanoyl-CoA <=> CoA + 3-Oxohexanoyl-CoA (R01177, EC 2.3.1.16, 2.3.1.9). Catalysed by acetyl-CoA C-acetyltransferase: G4P54_05490, G4P54_12650; acetyl-CoA acyltransferase: G4P54_16820.
25) Butanoyl-CoA <=> Crotonoyl-CoA. Butanoyl-CoA + FAD <=> FADH2 + Crotonoyl-CoA (R01175, EC 1.3.8.1). Catalysed by butyryl-CoA dehydrogenase: acdA.
26) Crotonoyl-CoA <=> (S)-3-Hydroxybutanoyl-CoA. (S)-3-Hydroxybutanoyl-CoA <=> Crotonoyl-CoA + H2O (R03026, EC 4.2.1.17). Catalysed by enoyl-CoA hydratase: G4P54_14540.
27) (S)-3-Hydroxybutanoyl-CoA <=> Acetoacetyl-CoA. (S)-3-Hydroxybutanoyl-CoA + NAD+ <=> Acetoacetyl-CoA + NADH + H+ (R01975, EC 1.1.1.35). Catalysed by 3-hydroxyacyl-CoA dehydrogenase: G4P54_16825.
28) Acetoacetyl-CoA <=> Acetyl-CoA. 2 Acetyl-CoA <=> CoA + Acetoacetyl-CoA (R00238, EC 2.3.1.16, 2.3.1.9). Catalysed by acetyl-CoA C-acetyltransferase: G4P54_05490, G4P54_12650; acetyl-CoA acyltransferase: G4P54_16820.

## Further reactions
  Hexadecanoic acid => Palmitoyl-CoA. ATP + Hexadecanoic acid + CoA <=> AMP + Palmitoyl-CoA + Diphosphate (R01280, EC 6.2.1.3). Catalysed by long-chain-fatty-acid---CoA ligase: G4P54_05450, lcfA (G4P54_14550).
  Hexadecanoyl-[acp] => 3-Oxostearoyl-[acp]. Hexadecanoyl-[acp] + Malonyl-[acyl-carrier protein] <=> 3-Oxostearoyl-[acp] + Acyl-carrier protein + CO2 (R07762, EC 2.3.1.179). Catalysed by 3-oxoacyl-[acyl-carrier-protein] synthase II: fabF.
  3-Oxostearoyl-[acp] => (3R)-3-Hydroxyoctadecanoyl-[acyl-carrier protein]. 3-Oxostearoyl-[acp] + NADPH + H+ <=> (3R)-3-Hydroxyoctadecanoyl-[acyl-carrier protein] + NADP+ (R07763, EC 1.1.1.100). Catalysed by 3-oxoacyl-[acyl-carrier protein] reductase: G4P54_03100, fabG, G4P54_08790, G4P54_14995, G4P54_16865, G4P54_17235.
  (3R)-3-Hydroxyoctadecanoyl-[acyl-carrier protein] => (2E)-Octadecenoyl-[acp]. (3R)-3-Hydroxyoctadecanoyl-[acyl-carrier protein] <=> (2E)-Octadecenoyl-[acp] + H2O (R07764, EC 2.3.1.-, 4.2.1.-). Catalysed by 3-hydroxyacyl-[acyl-carrier-protein] dehydratase: G4P54_02210, fabZ.
  (2E)-Octadecenoyl-[acp] => Octadecanoyl-[acyl-carrier protein]. (2E)-Octadecenoyl-[acp] + NADH + H+ <=> Octadecanoyl-[acyl-carrier protein] + NAD+ (R07765, EC 1.3.1.9). Catalysed by enoyl-[acyl-carrier protein] reductase I: fabI.

This pathway is Fatty acid metabolism - Bacillus tequilensis.
KEGG pathway bteq01212
Class: Pathway map

## Modules complete in this genome
  beta-Oxidation, acyl-CoA synthesis (M00086)
  Fatty acid biosynthesis, initiation (M00082)
  Fatty acid biosynthesis, elongation (M00083)
